Aminobenzoate degradation in Gardnerella vaginalis
Subsystem of 2702.328 (emmamglass/Gardnerella_Pangenome), a genome-scale metabolic model of Gardnerella vaginalis. It holds 4 reactions and 4 genes.
The model file names no subsystems; reactions are grouped by the subsystem or pathway that their identifiers have in BiGG, VMH, KEGG or MetaCyc, so a group may be only a fragment of its pathway.
Gene identifiers with a prefix, such as lagg:B0E33_10030, appear to be sequence matches in KEGG and can belong to other species.

- Benzamide + H2O -> Benzoate + NH3 in the cytosol. Acylamide aminohydrolase (EC 3.5.1.4), encoded by lagg:B0E33_10030 or vei:Veis_0353.
- Vanillin + H2O + NAD <-> Vanillate + NADH + 2 H+ in the cytosol. vanillin:NAD oxidoreductase (EC 1.2.1.67), encoded by phr:C6569_00880.
- Nitrobenzol + NADPH + H+ <-> Nitrosobenzene + H2O + NADP in the cytosol. nitrosobenzene:NADP+ oxidoreductase (EC 1.7.1.-), encoded by ag:AAK26512.
- NADPH + H+ + Nitrosobenzene <-> N-Hydroxyarylamine + NADP in the cytosol. hydroxylaminobenzene:NADP+ oxidoreductase (EC 1.7.1.-), encoded by ag:AAK26512.

Genes: lagg:B0E33_10030, vei:Veis_0353, phr:C6569_00880, ag:AAK26512